Phenylalanine metabolism in Lactiplantibacillus plantarum WCFS1
Subsystem of Lactobacillus_SEED_model (SystemsBioinformatics/pub-data), a genome-scale metabolic model of Lactiplantibacillus plantarum WCFS1. It holds 3 reactions and 4 genes.
The model file names no subsystems; reactions are grouped by the subsystem or pathway that their identifiers have in BiGG, VMH, KEGG or MetaCyc, so a group may be only a fragment of its pathway.

reaction | equation | compartment | EC | gene rule | PMID
R_rxn01843_c0: 2 phenylacetamide amidohydrolase | H+ + H2O + 2-Phenylacetamide <=> NH3 + PACT | cytosol_0 | 3.5.1.4 | lp_0433 | -
R_rxn00171_c0: acetaldehyde NAD plus oxidoreductase CoA acetylating | CoA + NAD + Acetaldehyde <=> H+ + Acetyl-CoA + NADH | cytosol_0 | 1.2.1.10 | lp_0329 or lp_3662 | -
R_rxn00493_c0: L Phenylalanine 2 oxoglutarate aminotransferase | 2-Oxoglutarate + L-Phenylalanine <=> L-Glutamate + Phenylpyruvate | cytosol_0 | 2.6.1.1, 2.6.1.5, 2.6.1.57 | unknown gene and lp_2551 | -